One subsystem of Generated by homology with MetaCyc database (JunGeng/Microbiota-D3), a genome-scale metabolic model of Ruminococcus champanellensis 18P13 = JCM 17042: 3 reactions and 3 genes.

- alpha-D-galactopyranose + ATP ⇌ ADP + alpha-D-galactose 1-phosphate + H+ in the system. galactokinase (EC 2.7.1.6), encoded by RUM_RS10790. Rhea 13556; KEGG R01092.
- UDP-alpha-D-glucose ⇌ UDP-alpha-D-galactose in the system. UDP-glucose 4-epimerase;UDP-galactose 4-epimerase;UDP-D-glucose/UDP-D-galactose 4-epimerase;UDP-glucose-4-epimerase (EC 5.1.3.2), encoded by galE. Rhea 22171; KEGG R00291.
- alpha-D-glucopyranose 1-phosphate ⇌ D-glucose-6-phosphate in the system. phosphoglucomutase;alpha-phosphoglucomutase (EC 5.4.2.2), encoded by RUM_RS00275. Rhea 23539; KEGG R00959.

Subsystem: D-galactose degradation I (Leloir pathway)